Glyoxylate and dicarboxylate metabolism in Enterococcus faecalis B4163
Subsystem of AGORA2 Enterococcus faecalis B4163, a genome-scale metabolic model of Enterococcus faecalis B4163, version 2.01. It holds 3 reactions and 2 genes.

reaction | equation | compartment | EC | gene rule | PMID
PGLYCP: Phosphoglycolate Phosphatase | 2-phosphonatoglycolate(3-) + H2O => glycolate + phosphate | cytosol | 3.1.3.18 | SQA_RS18610 | -
TRSAR: tartronate semialdehyde reductase irreversible | 2-Hydroxy-3-oxopropanoate + H+ + NADH => D-glycerate + NAD+ | cytosol | - | SQA_RS18460 | -
TRSARry: tartronate semialdehyde reductase, NADP | 2-Hydroxy-3-oxopropanoate + H+ + NADPH <=> D-glycerate + NADP+ | cytosol | 1.1.1.60 | SQA_RS18460 | -